Nucleotide Metabolism in an organism or community that the file does not name
Subsystem of GCF_020709465.1 (pascalaldo/bigg_models_data), a genome-scale metabolic model of an organism or community that the file does not name. It holds 42 reactions and 13 genes.
The model file names no subsystems; reactions are grouped by the subsystem or pathway that their identifiers have in BiGG, VMH, KEGG or MetaCyc, so a group may be only a fragment of its pathway.

reaction | equation | compartment | EC | gene rule | PMID
Adenylate kinase (Inorganic triphosphate) | AMP + Inorganic triphosphate <=> ADP + Diphosphate | cytosol | 2.7.4.3 | CLOINNGCF_020709465_08600 | -
Adenylate kinase (Inorganic triphosphate) | AMP + Inorganic triphosphate <=> ADP + Diphosphate | cytosol | - | CLOINNGCF_020709465_08600 | -
NCAIR synthetase and NCAIR mutase | 5-amino-1-(5-phospho-D-ribosyl)imidazole + ATP + Bicarbonate => 5-amino-1-(5-phospho-D-ribosyl)imidazole-4-carboxylate + ADP + H+ + Phosphate | cytosol | - | CLOINNGCF_020709465_13330 | -
DTTP cytidine 5'-phosphotransferase | Cytidine + DTTP <=> CMP + DTDP + H+ | cytosol | - | CLOINNGCF_020709465_12690 | -
NAD kinase dTTP | DTTP + Nicotinamide adenine dinucleotide <=> DTDP + Nicotinamide adenine dinucleotide phosphate + H+ | cytosol | - | CLOINNGCF_020709465_14045 | -
CMP deaminase | CMP + H2O + H+ => Ammonium + UMP | cytosol | 3.5.4.12 | CLOINNGCF_020709465_17545 | -
CTP synthase  NH3 | ATP + Ammonium + UTP => ADP + CTP + 2 H+ + Phosphate | cytosol | 6.3.4.2 | CLOINNGCF_020709465_07340 | -
Cytidine kinase (ATP) | ATP + Cytidine => ADP + CMP + H+ | cytosol | - | CLOINNGCF_020709465_12690 | -
Cytidine kinase (GTP) | Cytidine + GTP => CMP + GDP + H+ | cytosol | - | CLOINNGCF_020709465_12690 | -
Cytidylate kinase (dCMP,dGTP) | Cytidine + DGTP <=> CMP + DGDP + H+ | cytosol | - | CLOINNGCF_020709465_12690 | -
DATP cytidine 5'-phosphotransferase | Cytidine + DATP => CMP + DADP + H+ | cytosol | - | CLOINNGCF_020709465_12690 | -
DATP uridine 5'-phosphotransferase | DATP + Uridine => DADP + UMP + H+ | cytosol | - | CLOINNGCF_020709465_12690 | -
DCTP cytidine 5'-phosphotransferase | Cytidine + DCTP => CMP + DCDP + H+ | cytosol | - | CLOINNGCF_020709465_12690 | -
DGTP uridine 5'-phosphotransferase | DGTP + Uridine => DGDP + UMP + H+ | cytosol | - | CLOINNGCF_020709465_12690 | -
Dihydoorotic acid dehydrogenase NAD | (S)-Dihydroorotate + Nicotinamide adenine dinucleotide => H+ + Nicotinamide adenine dinucleotide - reduced + Orotate | cytosol | - | CLOINNGCF_020709465_21525 and CLOINNGCF_020709465_21530 | -
Deoxyribokinase | ATP + Deoxyribose => 2-Deoxy-D-ribose 5-phosphate + ADP + H+ | cytosol | - | CLOINNGCF_020709465_18610 | -
DTTP uridine 5'-phosphotransferase | DTTP + Uridine => DTDP + UMP + H+ | cytosol | - | CLOINNGCF_020709465_12690 | -
DUTP cytidine 5'-phosphotransferase | Cytidine + DUTP => CMP + DUDP + H+ | cytosol | - | CLOINNGCF_020709465_12690 | -
Deoxyuridine phosphorylase | Deoxyuridine + Phosphate <=> 2-Deoxy-D-ribose 1-phosphate + Uracil | cytosol | - | CLOINNGCF_020709465_03400 or CLOINNGCF_020709465_07670 | -
Purine-nucleoside phosphorylase (Deoxyadenosine) | Deoxyadenosine + Phosphate <=> 2-Deoxy-D-ribose 1-phosphate + Adenine | cytosol | - | CLOINNGCF_020709465_03400 | -
Purine-nucleoside phosphorylase (Deoxyguanosine) | Deoxyguanosine + Phosphate <=> 2-Deoxy-D-ribose 1-phosphate + Guanine | cytosol | - | CLOINNGCF_020709465_03400 | -
Purine-nucleoside phosphorylase (Deoxyinosine) | Deoxyinosine + Phosphate <=> 2-Deoxy-D-ribose 1-phosphate + Hypoxanthine | cytosol | - | CLOINNGCF_020709465_03400 | -
Purine-nucleoside phosphorylase (Inosine) | Inosine + Phosphate <=> Hypoxanthine + Alpha-D-Ribose 1-phosphate | cytosol | - | CLOINNGCF_020709465_03400 | -
Purine-nucleoside phosphorylase (Adenosine) | Adenosine + Phosphate <=> Adenine + Alpha-D-Ribose 1-phosphate | cytosol | - | CLOINNGCF_020709465_03400 | -
Purine-nucleoside phosphorylase (Xanthosine) | Phosphate + Xanthosine <=> Alpha-D-Ribose 1-phosphate + Xanthine | cytosol | - | CLOINNGCF_020709465_03400 | -
Pyrimidine-nucleoside phosphorylase (cytosine) | Cytidine + Phosphate <=> Cytosine + Alpha-D-Ribose 1-phosphate | cytosol | - | CLOINNGCF_020709465_07670 | -
DUTP uridine 5'-phosphotransferase | DUTP + Uridine => DUDP + UMP + H+ | cytosol | - | CLOINNGCF_020709465_12690 | -
Nucleoside triphosphate pyrophosphorylase (ditp) | DITP(4-) + H2O => DIMP C10H12N4O7P + Diphosphate + H+ | cytosol | - | CLOINNGCF_020709465_00360 | -
Nucleoside triphosphate pyrophosphorylase (xtp) | H2O + XTP => Diphosphate + Xanthosine 5'-phosphate + H+ | cytosol | - | CLOINNGCF_020709465_00360 | -
Nucleoside triphosphate pyrophosphorylase (dgtp) | DGTP + H2O => DGMP + Diphosphate + H+ | cytosol | - | CLOINNGCF_020709465_00360 | -
Nucleoside triphosphate pyrophosphorylase (gtp) | GTP + H2O => GMP + Diphosphate + H+ | cytosol | - | CLOINNGCF_020709465_00360 | -
Nucleoside triphosphate pyrophosphorylase (utp) | H2O + UTP => Diphosphate + UMP + H+ | cytosol | - | CLOINNGCF_020709465_00360 | -
Nucleoside triphosphate pyrophosphorylase (itp) | H2O + ITP => IMP + Diphosphate + H+ | cytosol | - | CLOINNGCF_020709465_00360 | -
Purine-nucleoside phosphorylase (Guanosine) | Guanosine + Phosphate => Guanine + Alpha-D-Ribose 1-phosphate | cytosol | - | CLOINNGCF_020709465_03400 | -
Pyrimidine-nucleoside phosphorylase (uracil) | Phosphate + Uridine => Alpha-D-Ribose 1-phosphate + Uracil | cytosol | - | CLOINNGCF_020709465_07670 | -
UTP cytidine 5'-phosphotransferase | Cytidine + UTP => CMP + UDP + H+ | cytosol | - | CLOINNGCF_020709465_12690 | -
DCTP uridine 5'-phosphotransferase | DCTP + Uridine => DCDP + UMP + H+ | cytosol | - | CLOINNGCF_020709465_12690 | -
UTP uridine 5'-phosphotransferase | Uridine + UTP => UDP + UMP + H+ | cytosol | - | CLOINNGCF_020709465_12690 | -
Uridine kinase (ATP:Uridine) | ATP + Uridine => ADP + UMP + H+ | cytosol | - | CLOINNGCF_020709465_12690 | -
Uridine kinase (GTP:Uridine) | GTP + Uridine => GDP + UMP + H+ | cytosol | - | CLOINNGCF_020709465_12690 | -
Uridine kinase (ITP:Uridine) | ITP + Uridine => IDP + UMP + H+ | cytosol | - | CLOINNGCF_020709465_12690 | -
ITP cytidine 5'-phosphotransferase | Cytidine + ITP => CMP + IDP + H+ | cytosol | - | CLOINNGCF_020709465_07250 | -